Lactobacillus crispatus strain UMNLC3 (Tjmoutinho/Lactobacillus): Thiamine metabolism
Organism: Lactobacillus crispatus
6 reactions and 6 genes.
The model file names no subsystems; reactions are grouped by the subsystem or pathway that their identifiers have in BiGG, VMH, KEGG or MetaCyc, so a group may be only a fragment of its pathway.

1. ATP:thiamine diphosphotransferase, EC 2.7.6.2
   ATP + Thiamin ⇌ AMP + TPP + H+  (cytosol)
   Genes: 47770__SBML_DOTDSBML_DOT__peg_._632

2. ATP:thiamin-phosphate phosphotransferase, EC 2.7.4.16
   ATP + H+ + Thiamine phosphate ⇌ ADP + TPP  (cytosol)
   Genes: 47770__SBML_DOTDSBML_DOT__peg_._1712

3. Thiamin hydrolase, EC 3.5.99.2
   H2O + Thiamin → H+ + Toxopyrimidine + 4-Methyl-5--2-hydroxyethyl-thiazole  (cytosol)
   Genes: 47770__SBML_DOTDSBML_DOT__peg_._1500

4. ATP:4-amino-5-hydroxymethyl-2-methylpyrimidine 5-phosphotransferase, EC 2.7.1.49
   ATP + Toxopyrimidine ⇌ ADP + H+ + 4-Amino-5-phosphomethyl-2-methylpyrimidine  (cytosol)
   Genes: 47770__SBML_DOTDSBML_DOT__peg_._1369

5. ATP:4-amino-2-methyl-5-phosphomethylpyrimidine phosphotransferase, EC 2.7.4.7
   ATP + H+ + 4-Amino-5-phosphomethyl-2-methylpyrimidine ⇌ ADP + 4-Amino-2-methyl-5-diphosphomethylpyrimidine  (cytosol)
   Genes: 47770__SBML_DOTDSBML_DOT__peg_._1369

6. 1-Deoxy-D-xylulose-5-phosphate pyruvate-lyase (carboxylating), EC 2.2.1.7
   Pyruvate + H+ + Glyceraldehyde3-phosphate → CO2 + 1-deoxy-D-xylulose5-phosphate  (cytosol)
   Genes: 47770__SBML_DOTDSBML_DOT__peg_._1952 or 47770__SBML_DOTDSBML_DOT__peg_._466